A KEGG organism pathway
Organism: Zymomonas mobilis subsp. mobilis NRRL B-12526 (Prokaryotes > Bacteria > Alphaproteobacteria > Zymomonas)
Genes are placed on KEGG's reference pathway by orthology. The organism may not use every step.

Genes
* hfq (A254_00914): Protein hfq [K03666]
* trpE (A254_00804): Anthranilate synthase component 1 [K01657; EC 4.1.3.27]
* trpG (A254_01035): Anthranilate synthase component II [K01658; EC 4.1.3.27]
* aroH (A254_01051): Phospho-2-dehydro-3-deoxyheptonate aldolase [K01626; EC 2.5.1.54]
* A254_00991: hypothetical protein [K20276]
* zur (A254_00095): Zinc uptake regulation protein [K09823]
* ribA (A254_01462): GTP cyclohydrolase-2 [K01497; EC 3.5.4.25]
* ribD (A254_00797): Riboflavin biosynthesis protein RibD [K11752; EC 3.5.4.26, 1.1.1.193]
* A254_00962: type I secretion outer membrane protein, TolC family [K18139]
* gsiB (A254_00331): Glutathione-binding protein gsiB precursor [K02035]
* gsiD (A254_00332): Glutathione transport system permease protein gsiD [K02034]
* gsiA (A254_00333): Glutathione import ATP-binding protein GsiA [K02031, K02032]
* yidC (A254_01534): Oxa1Ec [K03217]
* A254_00566: preprotein translocase subunit SecE [K03073]
* secG (A254_00807): Preprotein translocase band 1 subunit [K03075]
* secY (A254_00734): Protein translocase subunit SecY [K03076]
* yajC (A254_01274): membrane protein YajC (UPF0092) [K03210]
* secA (A254_00386): Protein translocase subunit SecA [K03070; EC 7.4.2.8]
* ftsY (A254_00254): Cell division protein FtsY [K03110]
* secB (A254_01522): Protein-export protein SecB [K03071]
* ffh (A254_00251): p48 [K03106; EC 3.6.5.4]

Name of this pathway: Quorum sensing - Zymomonas mobilis subsp. mobilis NRRL B-12526
KEGG pathway zmr02024
Class: Cellular Processes > Cellular community - prokaryotes

Quorum sensing (QS) is a regulatory system that allows bacteria to share information about cell density and adjust gene expression accordingly. All QS bacteria produce and release chemical signal molecules called autoinducers (AIs) that increase in concentration as a function of cell density. The most commonly studied AIs belong to one of the following three categories: acylated homoserine lactones, also referred to as AI-1, used by Gram-negative bacteria; peptide signals, used by Gram-positive bacteria; and AI-2, used by both Gram-negative and Gram-positive bacteria. QS can be divided into at least 4 steps: production of AIs by the bacterial cell; release of AIs, either actively or passively, into the surrounding environment; recognition of AIs by specific receptors; and leading to changes in gene regulation once they exceed a threshold concentration. The processes controlled by QS include virulence, competence, conjugation, antibiotic production, motility, sporulation, and biofilm formation.
